Palmitate Biosynthesis 2 (SMP0565944)

Organism: Escherichia coli IAI1
Category: Metabolite Pathway / Metabolic

Summary:
Palmitate is synthesized by stepwise condensation of C2 units to a growing acyl chain. Each elongation cycle results in the addition of two carbons to the acyl chain, and consists of four separate reactions. The pathway starts with acetyl-CoA interacting with hydrogen carbonate through an ATP driven acetyl-CoA carboxylase resulting in a phosphate, an ADP , a hydrogen ion and a malonyl-CoA. The latter compound interacts with a holo-[acp] through a malonyl-CoA-ACP transacylase resulting in a CoA and a malonyl-[acp]. This compound interacts with hydrogen ion, acetyl-CoA through a KASIII resulting in a CoA, carbon dioxide and an acetoacetyl-[acp]. The latter compound interacts with a hydrogen ion through a NADPH driven 3-oxoacyl-[acyl-carrier-protein] reductase resulting in an NADP and a (R) 3-Hydroxybutanoyl-[acp](1). This compound is then dehydrated by a 3-hydroxyacyl-[acyl-carrier-protein] dehydratase resulting in the release of water and a crotonyl-[acp](2). The crotonyl-[acp] interacts with a hydrogen ion through a NADH enoyl-[acyl-carrier-protein] reductase(NAD) resulting in NAD and a butyryl-[acp](3). The butyryl-[acp] interacts with a hydrogen ion, a malonyl-[acp] through a KASI resulting in a holo-[acp],carbon dioxide and a 3-oxo-hexanoyl-[acp](4). The 3-oxo-hexanoyl-[acp] interacts with a hydrogen ion through a NADPH driven 3-oxoacyl-[acyl-carrier-protein] reductase resulting in an NADP and a (R) 3-Hydroxyhexanoyl-[acp](1). This compound is then dehydrated by a 3-hydroxyacyl-[acyl-carrier-protein] dehydratase resulting in the release of water and a trans hex-2-enoyl-[acp](2). The trans hex-2-enoyl-[acp] interacts with a hydrogen ion through a NADH enoyl-[acyl-carrier-protein] reductase(NAD) resulting in NAD and a hexanoyl-[acp](3). The hexanoyl-[acp] interacts with a hydrogen ion, a malonyl-[acp] through a KASI resulting in a holo-[acp],carbon dioxide and a 3-oxo-octanoyl-[acp](4). The 3-oxo-octanoyl-[acp] interacts with a hydrogen ion through a NADPH driven 3-oxoacyl-[acyl-carrier-protein] reductase resulting in an NADP and a (R) 3-Hydroxyoctanoyl-[acp](1). This compound is then dehydrated by a 3-hydroxyacyl-[acyl-carrier-protein] dehydratase resulting in the release of water and a trans oct-2-enoyl-[acp](2). The trans oct-2-enoyl-[acp] interacts with a hydrogen ion through a NADH enoyl-[acyl-carrier-protein] reductase(NAD) resulting in NAD and a octanoyl-[acp](3). The octanoyl-[acp] interacts with a hydrogen ion, a malonyl-[acp] through a KASI resulting in a holo-[acp],carbon dioxide and a 3-oxo-decanoyl-[acp](4). The 3-oxo-decanoyl-[acp] interacts with a hydrogen ion through a NADPH driven 3-oxoacyl-[acyl-carrier-protein] reductase resulting in an NADP and a (R) 3-Hydroxydecanoyl-[acp](1). This compound is then dehydrated by a 3-hydroxyacyl-[acyl-carrier-protein] dehydratase resulting in the release of water and a trans-delta2-decenoyl-[acp](2). The a trans-delta2-decenoyl-[acp] interacts with a hydrogen ion through a NADH enoyl-[acyl-carrier-protein] reductase(NAD) resulting in NAD and a decanoyl-[acp](3). The decanoyl-[acp] interacts with a malonyl-[acp] through a KASI resulting in a holo-[acp],carbon dioxide and a 3-oxo-dodecanoyl-[acp](4). The 3-oxo-dodecanoyl-[acp ]interacts with a hydrogen ion through a NADPH driven 3-oxoacyl-[acyl-carrier-protein] reductase resulting in an NADP and a (R) 3-Hydroxydodecanoyl-[acp](1). This compound is then dehydrated by a 3-hydroxyacyl-[acyl-carrier-protein] dehydratase resulting in the release of water and a trans dodec-2-enoyl-[acp](2). The trans dodec-2-enoyl-[acp] interacts with a hydrogen ion through a NADH enoyl-[acyl-carrier-protein] reductase(NAD) resulting in NAD and a dodecanoyl-[acp](3). This compound can either react with water spontaneously resulting in a hydrogen ion, a holo-[acp] and a dodecanoic acid or it interacts with a hydrogen ion, a malonyl-[acp] through a KASI resulting in a holo-[acp],carbon dioxide and a 3-oxo-myristoyl-[acp](4). The 3-oxo-myristoyl-[acp] interacts with a hydrogen ion through a NADPH driven 3-oxoacyl-[acyl-carrier-protein] reductase resulting in an NADP and a (3R) 3-Hydroxymyristoyl-[acp](1). This compound is then dehydrated by a 3-hydroxyacyl-[acyl-carrier-protein] dehydratase resulting in the release of water and a trans tetradec-2-enoyl-[acp](2). This compound interacts with a hydrogen ion, through a NADH-driven KASI resulting in a NAD and a myristoyl-[acp]. Myristoyl-[acp] with a hydrogen ion, a malonyl-[acp] through a KASI resulting in a holo-[acp],carbon dioxide and a 3-oxo-palmitoyl-[acp](4). The 3-oxo-palmitoyl-[acp] interacts with a hydrogen ion through a NADPH driven 3-oxoacyl-[acyl-carrier-protein] reductase resulting in an NADP and a (3R) 3-Hydroxypalmitoyl-[acp](1). This compound is then dehydrated by a 3-hydroxyacyl-[acyl-carrier-protein] dehydratase resulting in the release of water and a trans hexadecenoyl-[acp](2). The trans hexadecenoyl-[acp] interacts with a hydrogen ion through a NADH enoyl-[acyl-carrier-protein] reductase(NAD) resulting in NAD and a palmitoyl-[acp](3). Palmitoyl then reacts with water spontaneously resulting in a hydrogen ion, a holo-[acp] and palmitic acid. No integral membrane protein required for long chain fatty acid uptake has been identified in E. coli. The transport of long chain fatty acids across the cytoplasmic membrane is dependent on fatty acyl-CoA synthetase. An energised membrane is necessary for fatty acid transport and it has been suggested that uncharged fatty acids flip across the inner membrane by diffusion.

References:
PMID 1355089, PMID 9339543, PMID 9278503, PMID 3040739